Fatty acid elongation in Eubacterium rectale DSM 17629
Subsystem of Path2Models BMID000000142384, a genome-scale metabolic model of Eubacterium rectale DSM 17629. It holds 2 reactions and 2 genes.
The model assigns no subsystems; reactions are grouped by the KEGG pathway of their KEGG reaction, so a group may be only a fragment of its pathway. Arrows are two-way because the pipeline did not curate directions.

1. butanoyl-CoA:acetyl-CoA C-butanoyltransferase (MNXR343_i), EC 2.3.1.155, 2.3.1.16, 2.3.1.9
   CoA + 3-oxohexanoyl-CoA <-> acetyl-CoA(4-) + butanoyl-CoA  (intracellular)
   Genes: EUR_03510
   KEGG R01177

2. Palmitoyl-CoA hydrolase (MNXR1988_i), EC 3.1.2.2, 3.1.2.22
   H2O + palmitoyl-CoA <-> H(+) + palmitate + CoA  (intracellular)
   Genes: EUR_20600
   KEGG R01274

Genes: EUR_03510, EUR_20600